One subsystem of acIB-AMD-7_SEED_model (joshamilton/Hamilton_acI_2017), a genome-scale metabolic model of an organism or community that the file does not name: 4 reactions and 3 genes.
The model file names no subsystems; reactions are grouped by the subsystem or pathway that their identifiers have in BiGG, VMH, KEGG or MetaCyc, so a group may be only a fragment of its pathway.

- Isovaleryl-CoA + Dihydrolipoamide ⇌ S-(3-Methylbutanoyl)-dihydrolipoamide-E + CoA in the cytosol_0. 3-methylbutanoyl-CoA:enzyme N6-(dihydrolipoyl)lysine (EC 2.3.1.168), encoded by acIB-AMD-7_CDS_1754 or acIB-AMD-7_CDS_1753.
- Propionyl-CoA + Acetyl-CoA ⇌ 2-Methylacetoacetyl-CoA + CoA in the cytosol_0. Propanoyl-CoA:acetyl-CoA C-acyltransferase (EC 2.3.1.16), encoded by acIB-AMD-7_CDS_1566.
- Dihydrolipoamide + 2-Methylbutyryl-CoA ⇌ CoA + S-(2-Methylbutanoyl)-dihydrolipoamide-E in the cytosol_0. (S)-2-methylbutanoyl-CoA:enzyme N6-(dihydrolipoyl)lysine (EC 2.3.1.168), encoded by acIB-AMD-7_CDS_1754 or acIB-AMD-7_CDS_1753.
- Dihydrolipoamide + Isobutyryl-CoA ⇌ CoA + S-(2-Methylpropionyl)-dihydrolipoamide in the cytosol_0. 2-methylpropanoyl-CoA:enzyme N6-(dihydrolipoyl)lysine (EC 2.3.1.168), encoded by acIB-AMD-7_CDS_1754 or acIB-AMD-7_CDS_1753.

Genes: acIB-AMD-7_CDS_1754, acIB-AMD-7_CDS_1753, acIB-AMD-7_CDS_1566

Subsystem: Valine, leucine and isoleucine degradation